Glycerophospholipid metabolism in Limosilactobacillus fermentum
Subsystem of Lactobacillus fermentum strain DSM 20055 (Tjmoutinho/Lactobacillus), a genome-scale metabolic model of Limosilactobacillus fermentum. It holds 9 reactions and 9 genes.
The model file names no subsystems; reactions are grouped by the subsystem or pathway that their identifiers have in BiGG, VMH, KEGG or MetaCyc, so a group may be only a fragment of its pathway.

reaction | equation | compartment | EC | gene rule | PMID
sn-Glycero-3-phosphocholine glycerophosphohydrolase | H2O + Glycerophosphocholine => H+ + Glycerol-3-phosphate + Choline | cytosol | 3.1.4.2, 3.1.4.46 | 1613__SBML_DOT(SBML_DOT__peg_._1574 or 1613__SBML_DOT(SBML_DOT__peg_._950 | -
sn-Glycerol-3-phosphate:NADP+ 2-oxidoreductase | NADP + Glycerol-3-phosphate <=> NADPH + H+ + Glycerone-phosphate | cytosol | 1.1.1.94 | 1613__SBML_DOT(SBML_DOT__peg_._28 or 1613__SBML_DOT(SBML_DOT__peg_._28 | -
sn-Glycerol-3-phosphate:NAD+ 2-oxidoreductase | NAD + Glycerol-3-phosphate <=> NADH + H+ + Glycerone-phosphate | cytosol | 1.1.1.8, 1.1.1.94 | 1613__SBML_DOT(SBML_DOT__peg_._28 or 1613__SBML_DOT(SBML_DOT__peg_._28 | -
Acyl-CoA:glycerone-phosphate O-acyltransferase | Glycerone-phosphate + Acyl-CoA <=> CoA + Acylglycerone phosphate | cytosol | 2.3.1.42 | 1613__SBML_DOT(SBML_DOT__peg_._20 or 1613__SBML_DOT(SBML_DOT__peg_._348 | -
sn-Glycero-3-phosphoethanolamine glycerophosphohydrolase | H2O + Glycerophosphoethanolamine <=> H+ + Glycerol-3-phosphate + Aminoethanol | cytosol | 3.1.4.2, 3.1.4.46 | 1613__SBML_DOT(SBML_DOT__peg_._1574 or 1613__SBML_DOT(SBML_DOT__peg_._950 | -
CTP:sn-glycerol-3-phosphate cytidylyltransferase | CTP + Glycerol-3-phosphate => PPi + CDPglycerol | cytosol | 2.7.7.39 | - | -
ethanolamine ammonia-lyase (acetaldehyde-forming) | Aminoethanol <=> NH3 + Acetaldehyde | cytosol | 4.3.1.7 | 1613__SBML_DOT(SBML_DOT__peg_._500 | -
ATP:choline phosphotransferase | ATP + Choline <=> ADP + H+ + Phosphocholine | cytosol | 2.7.1.32 | 1613__SBML_DOT(SBML_DOT__peg_._532 | -
CTP:ethanolamine-phosphate cytidylyltransferase | CTP + Phosphoethanolamine <=> PPi + CDPethanolamine | cytosol | 2.7.7.14 | 1613__SBML_DOT(SBML_DOT__peg_._1643 | -

Genes: 1613__SBML_DOT, SBML_DOT__peg_._500, SBML_DOT__peg_._28, SBML_DOT__peg_._1574, SBML_DOT__peg_._950, SBML_DOT__peg_._1643, SBML_DOT__peg_._532, SBML_DOT__peg_._20, SBML_DOT__peg_._348